One subsystem of 1247414.3 (emmamglass/PATHGENN), a genome-scale metabolic model of Neisseria gonorrhoeae NG-k51.05: 21 reactions and 33 genes.
The model file names no subsystems; reactions are grouped by the subsystem or pathway that their identifiers have in BiGG, VMH, KEGG or MetaCyc, so a group may be only a fragment of its pathway.
The model names genes by KEGG entries, such as ngo:NGO0375. These are probably homologs, not this organism's own genes.

reaction | equation | compartment | EC | gene rule | PMID
Phosphoglucomutase | Glucose-1-phosphate <=> D-glucose-6-phosphate | cytosol | 5.4.2.2, 5.4.2.5 | ngo:NGO0375 or salx:SALLE_v1c03860 | -
Glucose-6-Phosphate Isomerase | D-glucose-6-phosphate <=> beta-D-Glucose 6-phosphate | cytosol | 5.1.3.15, 5.3.1.9 | ngk:NGK_2055 or ngk:NGK_1169 or sacz:AOT14_00440 | -
Glucose-6-Phosphate Isomerase | beta-D-Glucose 6-phosphate <=> D-fructose-6-phosphate | cytosol | 5.3.1.9 | ngk:NGK_2055 or ngk:NGK_1169 | -
Glucokinase | ATP + beta-D-Glucose <=> ADP + H+ + beta-D-Glucose 6-phosphate | cytosol | 2.7.1.1, 2.7.1.2 | ngk:NGK_1172 or pkt:AT984_10380 | -
2-Phospho-D-glycerate 2,3-phosphomutase | 3-Phosphoglycerate <=> 2-Phospho-D-glycerate | cytosol | 5.4.2.1, 5.4.2.11, 5.4.2.12 | ngo:NGO1258 or mhey:H2LOC_003155 or deu:DBW_1698 | -
14-3-2-protein | 2-Phospho-D-glycerate <=> H2O + Phosphoenolpyruvate | cytosol | 4.2.1.11 | ngo:NGO0617 | -
ATP:pyruvate 2-O-phosphotransferase | ADP + Phosphoenolpyruvate + H+ <=> ATP + Pyruvate | cytosol | 2.7.1.40 | ngo:NGO1881 | -
pyruvate dehydrogenase E1 component alpha subunit | Pyruvate + TPP + H+ => CO2 + 2-Hydroxyethyl-ThPP | cytosol | 1.2.4.1, 2.2.1.6, 4.1.1.1 | nme:NMB1576 or rub:GBA63_11955 or ngk:NGK_0273 or ngo:NGO0565 | -
2-(alpha-Hydroxyethyl)thiamine diphosphate:lipoamide | Lipoamide + 2-Hydroxyethyl-ThPP <=> TPP + S-Acetyldihydrolipoamide | cytosol | 1.2.4.1 | ngo:NGO0565 | -
DIHYDLIPACETRANS-RXN | Acetyl-CoA + Dihydrolipoamide <=> S-Acetyldihydrolipoamide + CoA | cytosol | 2.3.1.12 | ngk:NGK_1360 | -
3-PGK | ATP + 3-Phosphoglycerate <=> 1,3-Bisphospho-D-glycerate + ADP | cytosol | 2.7.2.3 | ngk:NGK_2334 or dsd:GD606_04755 | -
3-phosphoglyceraldehyde dehydrogenase | NAD + Phosphate + Glyceraldehyde3-phosphate <=> NADH + H+ + 1,3-Bisphospho-D-glycerate | cytosol | 1.2.1.12, 1.2.1.59 | ngk:NGK_2498 or ngo:NGO1931 | -
D-fructose 1,6-diphosphatase | 1,6-di-O-phosphonato-beta-D-fructofuranose + H2O <=> 6-O-phosphonato-beta-D-fructofuranose + Phosphate | cytosol | 3.1.3.11 | ngo:NGO0862 | -
RXN-6182 | 6-O-phosphonato-alpha-D-glucopyranose <=> 6-O-phosphonato-beta-D-fructofuranose | cytosol | 5.3.1.9 | ngk:NGK_2055 or ngk:NGK_1169 | -
ALCOHOL-DEHYDROG-RXN | Ethanol + NAD <=> Acetaldehyde + NADH + H+ | cytosol | 1.1.1.1, 1.1.1.71 | std:SPPN_10495 or nmz:NMBNZ0533_1293 or ngk:NGK_1317 | -
Enzyme N6-(Dihydrolipoyl)Lysine:Nad+ Oxidoreductase; Dihydrolipoyl Dehydrogenase | Dihydrolipoamide-E + NAD <=> NADH + H+ + Enzyme N6-(lipoyl)lysine | cytosol | 1.8.1.4 | ngk:NGK_0885 or ngk:NGK_0874 or ngk:NGK_1362 | -
Aldose 1-epimerase | D-Glucose <=> beta-D-Glucose | cytosol | 5.1.3.3 | ngk:NGK_1868 or nmm:NMBM01240149_1698 | -
Acetate--Coa Ligase (Adp-Forming) | ATP + CoA + Acetate <=> ADP + Phosphate + Acetyl-CoA | cytosol | 6.2.1.13 | hhg:XM38_017340 | -
1,6-Diphosphofructose aldolase | 1,6-di-O-phosphonato-beta-D-fructofuranose <=> Glycerone-phosphate + Glyceraldehyde3-phosphate | cytosol | 4.1.2.13 | ngo:NGO0034 | -
Triosephosphate Isomerase | Glyceraldehyde3-phosphate <=> Glycerone-phosphate | cytosol | 5.3.1.1 | ngo:NGO0017 | -
ATP:alpha-D-glucose 6-phosphotransferase | ATP + ALPHA-D-GLUCOSE <=> ADP + H+ + 6-O-phosphonato-alpha-D-glucopyranose | cytosol | 2.7.1.1, 2.7.1.2 | ngk:NGK_1172 or pkt:AT984_10380 | -

Subsystem: Glycolysis / Gluconeogenesis